One subsystem of filtered-Reactions.tbl (DriesClose/Validation-PaRMMoSaHN), a genome-scale metabolic model of an organism or community that the file does not name: 12 reactions and 2 genes.

1. Adenosine ribohydrolase, EC 3.2.2.1
   H2O + Adenosine => Adenine + D-Ribose  (cytosol)
   Genes: OCPOBL_04645 or OCPOBL_28830
   KEGG R01245; MetaNetX MNXR95459

2. Xanthosine ribohydrolase, EC 3.2.2.1
   H2O + Xanthosine <=> D-Ribose + XAN  (cytosol)
   Genes: OCPOBL_04645 or OCPOBL_28830
   KEGG R02143; MetaNetX MNXR105245

3. N-D-ribosylpurine ribohydrolase, EC 3.2.2.1
   H2O + Nebularine <=> D-Ribose + Purine  (cytosol)
   Genes: OCPOBL_04645 or OCPOBL_28830
   KEGG R02341; MetaNetX MNXR107451

4. N-D-ribosylpurine ribohydrolase, EC 3.2.2.1
   H2O + Nebularine <=> Purine + beta-D-Ribofuranose  (cytosol)
   Genes: OCPOBL_04645 or OCPOBL_28830

5. Adenosine ribohydrolase, EC 3.2.2.1
   H2O + Adenosine <=> Adenine + beta-D-Ribofuranose  (cytosol)
   Genes: OCPOBL_04645 or OCPOBL_28830

6. Guanosine ribohydrolase, EC 3.2.2.1
   H2O + Guanosine <=> Guanine + beta-D-Ribofuranose  (cytosol)
   Genes: OCPOBL_04645 or OCPOBL_28830

7. Inosine ribohydrolase, EC 3.2.2.1
   H2O + Inosine <=> HYXN + beta-D-Ribofuranose  (cytosol)
   Genes: OCPOBL_04645 or OCPOBL_28830

8. Xanthosine ribohydrolase, EC 3.2.2.1
   H2O + Xanthosine <=> XAN + beta-D-Ribofuranose  (cytosol)
   Genes: OCPOBL_04645 or OCPOBL_28830

9. N-Ribosylnicotinamide ribohydrolase, EC 3.2.2.1
   H2O + N-Ribosylnicotinamide => H+ + D-Ribose + Nicotinamide  (cytosol)
   Genes: OCPOBL_04645 or OCPOBL_28830
   KEGG R01273; MetaNetX MNXR106899

10. Guanosine ribohydrolase, EC 3.2.2.1
   H2O + Guanosine => D-Ribose + Guanine  (cytosol)
   Genes: OCPOBL_04645 or OCPOBL_28830
   KEGG R01677; MetaNetX MNXR100392

11. Inosine ribohydrolase, EC 3.2.2.1
   H2O + Inosine => D-Ribose + HYXN  (cytosol)
   Genes: OCPOBL_04645 or OCPOBL_28830
   KEGG R01770; MetaNetX MNXR100844

12. N-ribosylnicotinamide ribohydrolase, EC 3.2.2.1
   H2O + N-Ribosylnicotinamide => H+ + Nicotinamide + beta-D-Ribofuranose  (cytosol)
   Genes: OCPOBL_04645 or OCPOBL_28830

Subsystem: guanosine nucleotides degradation I